One subsystem of Pseudomonas_aeruginosa_F23197_SEED_model (liaochen1988/Source_code_for_Pseudomonas_Metabolomics_Paper), a genome-scale metabolic model of Pseudomonas aeruginosa: 9 reactions and 10 genes.
The model file names no subsystems; reactions are grouped by the subsystem or pathway that their identifiers have in BiGG, VMH, KEGG or MetaCyc, so a group may be only a fragment of its pathway.

1. D ribulose 5 phosphate formate lyase L 3 4 dihydroxybutan 2 one 4 phosphate forming, EC 4.1.99.12
   D-Ribulose5-phosphate -> Formate + H+ + 3-4-dihydroxy-2-butanone4-phosphate  (cytosol_0)
   Genes: fig|287.6611.peg.929 and (fig|287.6611.peg.929 or fig|287.6611.peg.936)

2. 5 amino 6 D ribitylaminouracil butanedionetransferase, EC 2.5.1.78
   4--1-D-Ribitylamino-5-aminouracil + 3-4-dihydroxy-2-butanone4-phosphate <-> 2 H2O + Phosphate + H+ + 6-7-Dimethyl-8--1-D-ribityllumazine  (cytosol_0)
   Genes: fig|287.6611.peg.930

3. 6 7 Dimethyl 8 1 D ribityllumazine 6 7 dimethyl 8 1 D ribityllumazine 2 3 butanediyltransferase, EC 2.5.1.9
   H+ + 2 6-7-Dimethyl-8--1-D-ribityllumazine -> Riboflavin + 4--1-D-Ribitylamino-5-aminouracil  (cytosol_0)
   Genes: fig|287.6611.peg.928

4. ATP:riboflavin 5'-phosphotransferase, EC 2.7.1.26
   ATP + Riboflavin <-> ADP + FMN + H+  (cytosol_0)
   Genes: fig|287.6611.peg.5043 and fig|287.6611.peg.5043

5. ATP:FMN adenylyltransferase, EC 2.7.7.2
   ATP + FMN -> PPi + FAD  (cytosol_0)
   Genes: fig|287.6611.peg.5043 and fig|287.6611.peg.5043

6. GTP 7 8 8 9 dihydrolase diphosphate forming, EC 3.5.4.25
   3 H2O + GTP -> PPi + Formate + 3 H+ + 2,5-Diamino-6-(5'-phosphoribosylamino)-4-pyrimidineone  (cytosol_0)
   Genes: fig|287.6611.peg.929 or fig|287.6611.peg.936

7. 2 5 Diamino 6 hydroxy 4 5 phosphoribosylamino pyrimidine 2 aminohydrolase, EC 3.5.4.26
   H2O + H+ + 2,5-Diamino-6-(5'-phosphoribosylamino)-4-pyrimidineone -> NH3 + 5-Amino-6--5-phosphoribosylaminouracil  (cytosol_0)
   Genes: (fig|287.6611.peg.927 and fig|287.6611.peg.927) or (fig|287.6611.peg.146 or fig|287.6611.peg.2632 or fig|287.6611.peg.154 or fig|287.6611.peg.3710)

8. 5-amino-6-(5-phosphoribitylamino)uracil:NADP+ 1'-oxidoreductase, EC 1.1.1.193
   NADP + 5-Amino-6--5-phosphoribitylaminouracil <-> NADPH + H+ + 5-Amino-6--5-phosphoribosylaminouracil  (cytosol_0)
   Genes: fig|287.6611.peg.927 or fig|287.6611.peg.927

9. pyrimidine phosphatase, EC 3.1.3.-, 3.1.3.104
   5-Amino-6--5-phosphoribitylaminouracil + H2O -> Phosphate + 4--1-D-Ribitylamino-5-aminouracil  (cytosol_0)
   Genes: unknown gene

Genes: fig|287.6611.peg.929, fig|287.6611.peg.936, fig|287.6611.peg.5043, fig|287.6611.peg.930, fig|287.6611.peg.928, fig|287.6611.peg.927, fig|287.6611.peg.146, fig|287.6611.peg.2632, fig|287.6611.peg.154, fig|287.6611.peg.3710

Subsystem: Riboflavin metabolism